One subsystem of KBase model GCF_000016745.1, a genome-scale metabolic model of Geotalea uraniireducens Rf4: 19 reactions and 20 genes.
The model file names no subsystems; reactions are grouped by the subsystem or pathway that their identifiers have in BiGG, VMH, KEGG or MetaCyc, so a group may be only a fragment of its pathway.

- ATP + Shikimate ⇌ ADP + H+ + 3-phosphoshikimate in the cytosol. ATP:shikimate 3-phosphotransferase (EC 2.7.1.71), encoded by GURA_RS09225.
- Phosphoenolpyruvate + 3-phosphoshikimate ⇌ Phosphate + 5-O--1-Carboxyvinyl-3-phosphoshikimate in the cytosol. Phosphoenolpyruvate:3-phosphoshikimate 5-O-(1-carboxyvinyl)-transferase (EC 2.5.1.19), encoded by GURA_RS07445.
- 5-O--1-Carboxyvinyl-3-phosphoshikimate → Phosphate + Chorismate in the cytosol. 5-O-(1-Carboxyvinyl)-3-phosphoshikimate phosphate-lyase (chorismate-forming) (EC 4.2.3.5), encoded by GURA_RS09220.
- L-Glutamine + Chorismate → Pyruvate + L-Glutamate + H+ + Anthranilate in the cytosol. Chorismate pyruvate-lyase (amino-accepting) (EC 4.1.3.27), encoded by GURA_RS08790 and GURA_RS08785.
- Anthranilate + PRPP → PPi + H+ + N-5-phosphoribosyl-anthranilate in the cytosol. N-(5-Phospho-D-ribosyl)anthranilate:pyrophosphate phosphoribosyl-transferase (EC 2.4.2.18), encoded by GURA_RS08795.
- N-5-phosphoribosyl-anthranilate ⇌ 1-(2-carboxyphenylamino)-1-deoxyribulose 5-phosphate in the cytosol. N-(5-Phospho-beta-D-ribosyl)anthranilate ketol-isomerase (EC 5.3.1.24), encoded by GURA_RS08810.
- H+ + 1-(2-carboxyphenylamino)-1-deoxyribulose 5-phosphate → H2O + CO2 + Indoleglycerol phosphate in the cytosol. 1-(2-Carboxyphenylamino)-1-deoxy-D-ribulose-5-phosphate carboxy-lyase(cyclizing) (EC 4.1.1.48), encoded by GURA_RS08800.
- Indoleglycerol phosphate ⇌ Glyceraldehyde3-phosphate + indol in the cytosol. (1S,2R)-1-C-(indol-3-yl)glycerol 3-phosphate D-glyceraldehyde-3-phosphate-lyase (EC 4.1.2.8, 4.2.1.20), encoded by GURA_RS16730 and GURA_RS16690.
- L-Serine + indol → H2O + L-Tryptophan in the cytosol. L-serine hydro-lyase (adding indole; L-tryptophan-forming) (EC 4.2.1.122, 4.2.1.20), encoded by GURA_RS16730 and GURA_RS16690.
- NH3 + Chorismate → H2O + Pyruvate + H+ + Anthranilate in the cytosol. chorismate pyruvate-lyase (amino-accepting; anthranilate-forming) (EC 4.1.3.27), encoded by GURA_RS08790 and GURA_RS08785.
- Chorismate → Prephenate in the cytosol. Chorismate pyruvatemutase (EC 5.4.99.5), no gene assigned.
- NAD + Prephenate → NADH + CO2 + p-hydroxyphenylpyruvate in the cytosol. Prephenate:NAD+ oxidoreductase(decarboxylating) (EC 1.3.1.12), encoded by GURA_RS07440.
- NADP + Prephenate → NADPH + CO2 + p-hydroxyphenylpyruvate in the cytosol. Prephenate:NADP+ oxidoreductase(decarboxylating) (EC 1.3.1.13), encoded by GURA_RS07440.
- H+ + Prephenate → H2O + CO2 + Phenylpyruvate in the cytosol. prephenate hydro-lyase (decarboxylating; phenylpyruvate-forming) (EC 4.2.1.51, 4.2.1.91), encoded by GURA_RS07435.
- Oxaloacetate + Pretyrosine ⇌ L-Aspartate + Prephenate in the cytosol. L-arogenate:2-oxoglutarate aminotransferase (EC 2.6.1.57, 2.6.1.78), encoded by GURA_RS17080.
- NADP + Shikimate ⇌ NADPH + H+ + 3-Dehydroshikimate in the cytosol. Shikimate:NADP+ 3-oxidoreductase (EC 1.1.1.25, 1.1.1.282), encoded by GURA_RS13650.
- H2O + Phosphoenolpyruvate + D-Erythrose4-phosphate → Phosphate + DAHP in the cytosol. Phosphoenolpyruvate:D-erythrose-4-phosphate C-(1-carboxyvinyl)transferase (phosphate hydrolysing, 2-carboxy-2-oxoethyl-forming) (EC 2.5.1.54, 4.1.2.15), encoded by GURA_RS08820 and GURA_RS21875 and GURA_RS00135 and GURA_RS12675.
- DAHP → Phosphate + 5-Dehydroquinate in the cytosol. 2-Dehydro-3-deoxy-D-arabino-heptonate 7-phosphate phosphate-lyase (cyclyzing) (EC 4.2.3.4), encoded by GURA_RS09230.
- 5-Dehydroquinate → H2O + 3-Dehydroshikimate in the cytosol. 3-Dehydroquinate hydro-lyase (EC 4.2.1.10), encoded by GURA_RS09245.

Subsystem: Phenylalanine, tyrosine and tryptophan biosynthesis